Pathway: Metabolic pathways - Petrimonas sp. IBARAKI (part 4 of 6)
KEGG pathway pet01100
Organism: Petrimonas sp. IBARAKI (Prokaryotes > Bacteria > Bacteroidota > Petrimonas)
Projected from a reference pathway through KEGG orthologs, so not all of it need apply to this organism.
Only part of this genome's gene assignments is listed here.

Coenzyme A biosynthesis, pantothenate => CoA (module M00120, partly present)
2) D-4'-Phosphopantothenate <=> (R)-4'-Phosphopantothenoyl-L-cysteine. CTP + D-4'-Phosphopantothenate + L-Cysteine <=> CMP + Diphosphate + (R)-4'-Phosphopantothenoyl-L-cysteine (R04231, EC 6.3.2.5). Catalysed by phosphopantothenate---cysteine ligase (CTP): PEIBARAKI_6721.
3) (R)-4'-Phosphopantothenoyl-L-cysteine <=> Pantetheine 4'-phosphate. Reaction R03269.
4) Pantetheine 4'-phosphate <=> Dephospho-CoA. ATP + Pantetheine 4'-phosphate <=> Diphosphate + Dephospho-CoA (R03035, EC 2.7.7.3). Catalysed by pantetheine-phosphate adenylyltransferase: PEIBARAKI_4227.
5) Dephospho-CoA <=> CoA. ATP + Dephospho-CoA <=> ADP + CoA (R00130, EC 2.7.1.24). Catalysed by dephospho-CoA kinase: PEIBARAKI_4221.

Propanoyl-CoA metabolism, propanoyl-CoA => succinyl-CoA (module M00741, partly present)
1) Propanoyl-CoA <=> (S)-Methylmalonyl-CoA. ATP + Propanoyl-CoA + HCO3- <=> ADP + Orthophosphate + (S)-Methylmalonyl-CoA (R01859, EC 6.4.1.3). Catalysed by propionyl-CoA carboxylase beta subunit: PEIBARAKI_5899.
2) (S)-Methylmalonyl-CoA <=> (R)-Methylmalonyl-CoA. (R)-Methylmalonyl-CoA <=> (S)-Methylmalonyl-CoA (R02765, EC 5.1.99.1). Catalysed by methylmalonyl-CoA/ethylmalonyl-CoA epimerase: PEIBARAKI_4875.
3) (R)-Methylmalonyl-CoA <=> Succinyl-CoA (R00833, EC 5.4.99.2). Catalysed by methylmalonyl-CoA mutase: PEIBARAKI_5514, PEIBARAKI_5516.

Galactose degradation, Leloir pathway, galactose => alpha-D-glucose-1P (module M00632, partly present)
1) D-Galactose <=> alpha-D-Galactose (R10619, EC 5.1.3.3). Catalysed by aldose 1-epimerase: PEIBARAKI_5550, PEIBARAKI_5711.
2) alpha-D-Galactose <=> alpha-D-Galactose 1-phosphate. ATP + alpha-D-Galactose <=> ADP + alpha-D-Galactose 1-phosphate (R01092, EC 2.7.1.6). Catalysed by galactokinase: PEIBARAKI_5709.
3) alpha-D-Galactose 1-phosphate + UDP-glucose <=> UDP-alpha-D-galactose + D-Glucose 1-phosphate. Reaction R00955.
4) UDP-alpha-D-galactose <=> UDP-glucose. UDP-glucose <=> UDP-alpha-D-galactose (R00291, EC 5.1.3.2). Catalysed by UDP-glucose 4-epimerase: PEIBARAKI_5449.

Fatty acid biosynthesis, initiation (module M00082, partly present)
1) Acetyl-CoA <=> Malonyl-CoA. Reaction R00742.
2) Malonyl-CoA <=> Malonyl-[acyl-carrier protein]. Malonyl-CoA + Acyl-carrier protein <=> CoA + Malonyl-[acyl-carrier protein] (R01626, EC 2.3.1.39). Catalysed by [acyl-carrier-protein] S-malonyltransferase: PEIBARAKI_6190.
3) From the substrate of step 1: Acetyl-CoA <=> Acetyl-[acyl-carrier protein]. Reaction R01624.
4) Acetyl-[acyl-carrier protein] + Malonyl-[acyl-carrier protein] <=> Acetoacetyl-[acp]. Reaction R04355 (PEIBARAKI_6702), as in step 1 of module M00083.
Alternative to steps 3-4: Acetyl-CoA + Malonyl-[acyl-carrier protein] <=> Acetoacetyl-[acp]. Acetyl-CoA + Malonyl-[acyl-carrier protein] <=> Acetoacetyl-[acp] + CoA + CO2 (R10707, EC 2.3.1.180). Catalysed by 3-oxoacyl-[acyl-carrier-protein] synthase III: PEIBARAKI_5072, PEIBARAKI_5445.

CMP-Pse5Ac7Ac biosynthesis, UDP-GlcNAc => CMP-Pse5Ac7Ac (module M01007, partly present)
1) UDP-N-acetyl-alpha-D-glucosamine <=> UDP-2-acetamido-2,6-dideoxy-beta-L-arabino-hexos-4-ulose. UDP-N-acetyl-alpha-D-glucosamine <=> UDP-2-acetamido-2,6-dideoxy-beta-L-arabino-hexos-4-ulose + H2O (R09697, EC 4.2.1.115). Catalysed by UDP-N-acetylglucosamine 4,6-dehydratase: PEIBARAKI_4463.
2) UDP-2-acetamido-2,6-dideoxy-beta-L-arabino-hexos-4-ulose <=> UDP-4-amino-4,6-dideoxy-N-acetyl-beta-L-altrosamine. Reaction R09825.
3) UDP-4-amino-4,6-dideoxy-N-acetyl-beta-L-altrosamine <=> UDP-2,4-bis(acetamido)-2,4,6-trideoxy-beta-L-altropyranose. Reaction R09842.
4) UDP-2,4-bis(acetamido)-2,4,6-trideoxy-beta-L-altropyranose <=> 2,4-Bis(acetamido)-2,4,6-trideoxy-beta-L-altropyranose. Reaction R09834.
5) 2,4-Bis(acetamido)-2,4,6-trideoxy-beta-L-altropyranose <=> Pseudaminic acid. 2,4-Bis(acetamido)-2,4,6-trideoxy-beta-L-altropyranose + Phosphoenolpyruvate + H2O <=> Pseudaminic acid + Orthophosphate (R09841, EC 2.5.1.97). Catalysed by pseudaminic acid synthase: PEIBARAKI_4457.
6) Pseudaminic acid <=> CMP-pseudaminic acid. Pseudaminic acid + CTP <=> CMP-pseudaminic acid + Diphosphate (R09843, EC 2.7.7.81). Catalysed by pseudaminic acid cytidylyltransferase: PEIBARAKI_4461.

Serine biosynthesis, glycerate-3P => serine (module M00020, partly present)
1) 3-Phospho-D-glycerate <=> 3-Phosphonooxypyruvate. 3-Phospho-D-glycerate + NAD+ <=> 3-Phosphonooxypyruvate + NADH + H+ (R01513, EC 1.1.1.95). Catalysed by D-3-phosphoglycerate dehydrogenase / 2-oxoglutarate reductase: PEIBARAKI_5902, PEIBARAKI_6497.
2) 3-Phosphonooxypyruvate <=> O-Phospho-L-serine. O-Phospho-L-serine + 2-Oxoglutarate <=> 3-Phosphonooxypyruvate + L-Glutamate (R04173, EC 2.6.1.52). Catalysed by phosphoserine aminotransferase: PEIBARAKI_6496.
3) O-Phospho-L-serine <=> L-Serine. Reaction R00582.

Glycogen degradation, glycogen => glucose-6P (module M00855, partly present)
1) Starch <=> D-Glucose 1-phosphate. Starch + Orthophosphate <=> Amylose + D-Glucose 1-phosphate (R02111, EC 2.4.1.1). Catalysed by glycogen phosphorylase: PEIBARAKI_6426; 4-alpha-glucanotransferase: PEIBARAKI_5155.
2) D-Glucose 1-phosphate <=> D-Glucose 6-phosphate (R08639, EC 5.4.2.2). Catalysed by phosphoglucomutase: PEIBARAKI_5098.

Guanine ribonucleotide degradation, GMP => Urate (module M00959, partly present)
1) GMP <=> Guanosine. GMP + H2O <=> Guanosine + Orthophosphate (R01227, EC 3.1.3.5). Catalysed by 5'-nucleotidase: PEIBARAKI_5743; 5'/3'-nucleotidase: PEIBARAKI_6698.
2) Guanosine <=> Guanine. Guanosine + Orthophosphate <=> Guanine + alpha-D-Ribose 1-phosphate (R02147, EC 2.4.2.1). Catalysed by purine-nucleoside phosphorylase: PEIBARAKI_4856; purine-nucleoside/S-methyl-5'-thioadenosine phosphorylase / adenosine deaminase: PEIBARAKI_6855.
3) Guanine <=> Xanthine. Reaction R01676.
4) Xanthine <=> Urate. Reaction R02103 or R02107.

Further reactions
3-Oxohexanoyl-CoA <=> Butanoyl-CoA + Acetyl-CoA. Acetyl-CoA + Butanoyl-CoA <=> CoA + 3-Oxohexanoyl-CoA (R01177, EC 2.3.1.9). Catalysed by acetyl-CoA C-acetyltransferase: PEIBARAKI_4143.
Crotonoyl-CoA <=> (S)-3-Hydroxybutanoyl-CoA. (S)-3-Hydroxybutanoyl-CoA <=> Crotonoyl-CoA + H2O (R03026, EC 4.2.1.150). Catalysed by short-chain-enoyl-CoA hydratase: PEIBARAKI_4142.
Acetoacetyl-CoA <=> Acetyl-CoA. 2 Acetyl-CoA <=> CoA + Acetoacetyl-CoA (R00238, EC 2.3.1.9). Catalysed by acetyl-CoA C-acetyltransferase: PEIBARAKI_4143.
3-Oxopropanoate <=> 3-Hydroxypropanoate. 3-Hydroxypropanoate + NADP+ <=> 3-Oxopropanoate + NADPH + H+ (R09289, EC 1.1.1.-). Catalysed by 3-hydroxy acid dehydrogenase / malonic semialdehyde reductase: PEIBARAKI_5399.
Catechol <=> 2-Hydroxymuconate semialdehyde. Catechol + Oxygen <=> 2-Hydroxymuconate semialdehyde (R00816, EC 1.13.11.2). Catalysed by catechol 2,3-dioxygenase: PEIBARAKI_4628.
4-Methylcatechol <=> 2-Hydroxy-5-methyl-cis,cis-muconic semialdehyde. 4-Methylcatechol + Oxygen <=> 2-Hydroxy-5-methyl-cis,cis-muconic semialdehyde (R05295, EC 1.13.11.2). Catalysed by catechol 2,3-dioxygenase: PEIBARAKI_4628.
Pyruvate <=> Oxaloacetate. ATP + Pyruvate + HCO3- <=> ADP + Orthophosphate + Oxaloacetate (R00344, EC 6.4.1.1). Catalysed by pyruvate carboxylase subunit B: PEIBARAKI_4026, PEIBARAKI_5827.
(2S)-Ethylmalonyl-CoA <=> (2R)-Ethylmalonyl-CoA (R09979, EC 5.1.99.1). Catalysed by methylmalonyl-CoA/ethylmalonyl-CoA epimerase: PEIBARAKI_4875.
D-Erythrose 4-phosphate + Glycerone phosphate <=> Sedoheptulose 1,7-bisphosphate. Sedoheptulose 1,7-bisphosphate <=> Glycerone phosphate + D-Erythrose 4-phosphate (R01829, EC 4.1.2.13). Catalysed by fructose-bisphosphate aldolase, class II: PEIBARAKI_6037.
5'-Methylthioadenosine <=> S-Methyl-5-thio-D-ribose 1-phosphate. 5'-Methylthioadenosine + Orthophosphate <=> Adenine + S-Methyl-5-thio-D-ribose 1-phosphate (R01402, EC 2.4.2.28). Catalysed by purine-nucleoside/S-methyl-5'-thioadenosine phosphorylase / adenosine deaminase: PEIBARAKI_6855.
D-Glycerate <=> 2-Phospho-D-glycerate. D-Glycerate + ATP <=> 2-Phospho-D-glycerate + ADP (R08572, EC 2.7.1.165). Catalysed by glycerate 2-kinase: PEIBARAKI_5035.
2-Phosphoglycolate <=> Glycolate. 2-Phosphoglycolate + H2O <=> Glycolate + Orthophosphate (R01334, EC 3.1.3.18). Catalysed by phosphoglycolate phosphatase: PEIBARAKI_5752.
Uridine <=> alpha-D-Ribose 1-phosphate. Uridine + Orthophosphate <=> Uracil + alpha-D-Ribose 1-phosphate (R01876, EC 2.4.2.3). Catalysed by uridine phosphorylase: PEIBARAKI_6744.
D-Ribulose 1-phosphate <=> Glycerone phosphate. D-Ribulose 1-phosphate <=> Glycerone phosphate + Glycolaldehyde (R12696, EC 4.1.2.17). Catalysed by L-fuculose-phosphate aldolase: PEIBARAKI_5055.
L-Tyrosine <=> Iminoglycine. L-Tyrosine + S-Adenosyl-L-methionine + Reduced acceptor <=> Iminoglycine + 4-Cresol + 5'-Deoxyadenosine + L-Methionine + Acceptor (R10246, EC 4.1.99.19). Catalysed by 2-iminoacetate synthase: PEIBARAKI_6461.
Thiamin monophosphate <=> Thiamin diphosphate. ATP + Thiamin monophosphate <=> ADP + Thiamin diphosphate (R00617, EC 2.7.4.16). Catalysed by thiamine-monophosphate kinase: PEIBARAKI_4855.
2-Methoxy-6-all-trans-polyprenyl-1,4-benzoquinol <=> 5-Methoxy-2-methyl-3-(all-trans-polyprenyl)benzene-1,4-diol. S-Adenosyl-L-methionine + 2-Methoxy-6-all-trans-polyprenyl-1,4-benzoquinol <=> S-Adenosyl-L-homocysteine + 5-Methoxy-2-methyl-3-(all-trans-polyprenyl)benzene-1,4-diol (R09737, EC 2.1.1.201). Catalysed by demethylmenaquinone methyltransferase / 2-methoxy-6-polyprenyl-1,4-benzoquinol methylase: PEIBARAKI_6777.
D-Xylulose <=> D-Xylulose 5-phosphate. ATP + D-Xylulose <=> ADP + D-Xylulose 5-phosphate (R01639, EC 2.7.1.17). Catalysed by xylulokinase: PEIBARAKI_4107, PEIBARAKI_6313.
N-Succinyl-2-L-amino-6-oxoheptanedioate <=> N-Succinyl-LL-2,6-diaminoheptanedioate. N-Succinyl-LL-2,6-diaminoheptanedioate + 2-Oxoglutarate <=> N-Succinyl-2-L-amino-6-oxoheptanedioate + L-Glutamate (R04475, EC 2.6.1.17). Catalysed by acetylornithine/N-succinyldiaminopimelate aminotransferase: PEIBARAKI_6621.
(GlcA)2 (GlcN)1 (GlcNAc)1 (S)3 <=> (GlcA)2 (GlcN)1 (GlcNAc)1 (S)2. G13036 + H2O <=> G13037 + Sulfate (R07814, EC 3.10.1.1). Catalysed by N-sulfoglucosamine sulfohydrolase: PEIBARAKI_4978.
Phenylacetic acid <=> Phenylacetyl-CoA. ATP + Phenylacetic acid + CoA <=> AMP + Diphosphate + Phenylacetyl-CoA (R02539, EC 6.2.1.30). Catalysed by phenylacetate-CoA ligase: PEIBARAKI_4542.
(3S)-3-Hydroxyadipyl-CoA <=> 3-Oxoadipyl-CoA. (3S)-3-Hydroxyadipyl-CoA + NAD+ <=> 3-Oxoadipyl-CoA + NADH + H+ (R06941, EC 1.1.1.157). Catalysed by 3-hydroxybutyryl-CoA dehydrogenase: PEIBARAKI_4141, PEIBARAKI_6669.
L-Leucine <=> 4-Methyl-2-oxopentanoate. L-Leucine + 2-Oxoglutarate <=> 4-Methyl-2-oxopentanoate + L-Glutamate (R01090, EC 2.6.1.42). Catalysed by branched-chain amino acid aminotransferase: PEIBARAKI_6987.
4-Methyl-2-oxopentanoate + Thiamin diphosphate <=> 3-Methyl-1-hydroxybutyl-ThPP + CO2 (R07601, EC 1.2.4.4). Catalysed by 2-oxoisovalerate dehydrogenase E1 component: PEIBARAKI_4167, PEIBARAKI_5051.
3-Methyl-1-hydroxybutyl-ThPP + Enzyme N6-(lipoyl)lysine <=> [Dihydrolipoyllysine-residue (2-methylpropanoyl)transferase] S-(3-methylbutanoyl)dihydrolipoyllysine + Thiamin diphosphate (R07602, EC 1.2.4.4). Catalysed by 2-oxoisovalerate dehydrogenase E1 component: PEIBARAKI_4167, PEIBARAKI_5051.
Oxaloacetate <=> Phosphoenolpyruvate. ATP + Oxaloacetate <=> ADP + Phosphoenolpyruvate + CO2 (R00341, EC 4.1.1.49). Catalysed by phosphoenolpyruvate carboxykinase (ATP): PEIBARAKI_6940.
Oxaloacetate <=> L-Aspartate. L-Aspartate + 2-Oxoglutarate <=> Oxaloacetate + L-Glutamate (R00355, EC 2.6.1.1). Catalysed by aspartate aminotransferase: PEIBARAKI_4337, PEIBARAKI_5148.
Coenzyme M 7-mercaptoheptanoylthreonine-phosphate heterodisulfide <=> Coenzyme B + Coenzyme M. Coenzyme B + Coenzyme M + 2 Oxidized ferredoxin <=> Coenzyme M 7-mercaptoheptanoylthreonine-phosphate heterodisulfide + 2 Reduced ferredoxin + 2 H+ (R11931, EC 1.8.7.3). Catalysed by heterodisulfide reductase subunit A2: PEIBARAKI_4836, PEIBARAKI_4837.
Coenzyme M 7-mercaptoheptanoylthreonine-phosphate heterodisulfide <=> Coenzyme B + Coenzyme M. Coenzyme B + Coenzyme M + 2 Coenzyme F420 + 2 Reduced ferredoxin + 2 H+ <=> Coenzyme M 7-mercaptoheptanoylthreonine-phosphate heterodisulfide + 2 Reduced coenzyme F420 + 2 Oxidized ferredoxin (R11928, EC 1.8.98.4). Catalysed by heterodisulfide reductase subunit A2: PEIBARAKI_4836, PEIBARAKI_4837.
Coenzyme M 7-mercaptoheptanoylthreonine-phosphate heterodisulfide <=> Coenzyme B + Coenzyme M. Coenzyme B + Coenzyme M + 2 Reduced ferredoxin + 2 H+ <=> Coenzyme M 7-mercaptoheptanoylthreonine-phosphate heterodisulfide + 2 Oxidized ferredoxin + 2 Hydrogen (R11943, EC 1.8.98.5). Catalysed by heterodisulfide reductase subunit A2: PEIBARAKI_4836, PEIBARAKI_4837; F420-non-reducing hydrogenase iron-sulfur subunit: PEIBARAKI_4835.
Coenzyme M 7-mercaptoheptanoylthreonine-phosphate heterodisulfide <=> Coenzyme B + Coenzyme M. Coenzyme B + Coenzyme M + 2 Reduced ferredoxin + 2 CO2 + 2 H+ <=> Coenzyme M 7-mercaptoheptanoylthreonine-phosphate heterodisulfide + 2 Oxidized ferredoxin + 2 Formate (R11944, EC 1.8.98.6). Catalysed by heterodisulfide reductase subunit A2: PEIBARAKI_4836, PEIBARAKI_4837; F420-non-reducing hydrogenase iron-sulfur subunit: PEIBARAKI_4835.
Indoleglycerol phosphate <=> Indole. Indoleglycerol phosphate <=> Indole + D-Glyceraldehyde 3-phosphate (R02340, EC 4.2.1.20). Catalysed by tryptophan synthase alpha chain: PEIBARAKI_6833; tryptophan synthase beta chain: PEIBARAKI_6827; tryptophan synthase beta chain: PEIBARAKI_5718.
Nitric oxide <=> Nitrous oxide. 2 Nitric oxide + 2 Ferrocytochrome c + 2 H+ <=> Nitrous oxide + 2 Ferricytochrome c + H2O (R00294, EC 1.7.2.5). Catalysed by nitric oxide reductase subunit B: PEIBARAKI_5737.
L-2-Amino-6-oxoheptanedioate <=> meso-2,6-Diaminoheptanedioate. meso-2,6-Diaminoheptanedioate + NADP+ + H2O <=> L-2-Amino-6-oxoheptanedioate + Ammonia + NADPH + H+ (R02755, EC 1.4.1.16). Catalysed by diaminopimelate dehydrogenase: PEIBARAKI_5179.
Acetate <=> Acetyl-CoA. ATP + Acetate + CoA <=> AMP + Diphosphate + Acetyl-CoA (R00235, EC 6.2.1.1). Catalysed by acetyl-CoA synthetase: PEIBARAKI_6185, PEIBARAKI_6566.
L-Gulonate <=> L-Gulono-1,4-lactone. L-Gulono-1,4-lactone + H2O <=> L-Gulonate (R02933, EC 3.1.1.17). Catalysed by gluconolactonase: PEIBARAKI_4231.
5,10-Methylenetetrahydrofolate <=> 5-Methyltetrahydrofolate. 5-Methyltetrahydrofolate + NAD+ <=> 5,10-Methylenetetrahydrofolate + NADH + H+ (R07168, EC 1.5.1.54). Catalysed by methylenetetrahydrofolate reductase (NADH): PEIBARAKI_5163.
2-Dehydro-3-deoxy-D-gluconate <=> 2-Dehydro-3-deoxy-6-phospho-D-gluconate. ATP + 2-Dehydro-3-deoxy-D-gluconate <=> ADP + 2-Dehydro-3-deoxy-6-phospho-D-gluconate (R01541, EC 2.7.1.45). Catalysed by 2-dehydro-3-deoxygluconokinase: PEIBARAKI_6931.
Thiamin monophosphate <=> Thiamine. Thiamin monophosphate + H2O <=> Thiamine + Orthophosphate (R02135, EC 3.1.3.1, 3.1.3.100). Catalysed by alkaline phosphatase: PEIBARAKI_4759, PEIBARAKI_5183, PEIBARAKI_6697; ribosome biogenesis GTPase / thiamine phosphate phosphatase: PEIBARAKI_4740, PEIBARAKI_6015.
Thiamine <=> Thiamin diphosphate. ATP + Thiamine <=> AMP + Thiamin diphosphate (R00619, EC 2.7.6.2). Catalysed by thiamine pyrophosphokinase: PEIBARAKI_5739.
Dethiobiotin <=> Biotin. Dethiobiotin + Sulfur donor + 2 S-Adenosyl-L-methionine + 2 e- + 2 H+ <=> Biotin + 2 L-Methionine + 2 5'-Deoxyadenosine (R01078, EC 2.8.1.6). Catalysed by biotin synthase: PEIBARAKI_6463.
ADP-glucose <=> Amylose. ADP-glucose + Amylose <=> ADP + Amylose (R02421, EC 2.4.1.21). Catalysed by starch synthase: PEIBARAKI_6727.
Amylose <=> Starch (R02110, EC 2.4.1.18). Catalysed by 1,4-alpha-glucan branching enzyme: PEIBARAKI_6198.
(Gal)1 (GlcNAc)2 (S)1 <=> (Gal)1 (GlcNAc)1 (S)1. G13074 + H2O <=> G01391 + N-Acetyl-D-glucosamine (R07809, EC 3.2.1.52). Catalysed by hexosaminidase: PEIBARAKI_4306, PEIBARAKI_5431.
(Gal)1 (GlcNAc)2 (S)2 <=> (Gal)1 (GlcNAc)1 (S)1. G13073 + H2O <=> G01391 + N-Acetyl-D-glucosamine 6-sulfate (R07810, EC 3.2.1.52). Catalysed by hexosaminidase: PEIBARAKI_4306, PEIBARAKI_5431.
7,8-Dihydroneopterin 3'-triphosphate <=> 6-Pyruvoyltetrahydropterin. 7,8-Dihydroneopterin 3'-triphosphate <=> 6-Pyruvoyltetrahydropterin + Triphosphate (R04286, EC 4.2.3.12). Catalysed by 6-pyruvoyltetrahydropterin/6-carboxytetrahydropterin synthase: PEIBARAKI_4086.
UDP-N-acetyl-alpha-D-glucosamine <=> UDP-N-acetyl-3-(1-carboxyvinyl)-D-glucosamine. Phosphoenolpyruvate + UDP-N-acetyl-alpha-D-glucosamine <=> UDP-N-acetyl-3-(1-carboxyvinyl)-D-glucosamine + Orthophosphate (R00660, EC 2.5.1.7). Catalysed by UDP-N-acetylglucosamine 1-carboxyvinyltransferase: PEIBARAKI_4890.
UDP-N-acetyl-3-(1-carboxyvinyl)-D-glucosamine <=> UDP-N-acetylmuramate. UDP-N-acetylmuramate + NAD+ <=> UDP-N-acetyl-3-(1-carboxyvinyl)-D-glucosamine + NADH + H+ (R03191, EC 1.3.1.98). Catalysed by UDP-N-acetylmuramate dehydrogenase: PEIBARAKI_4891.
UDP-N-acetyl-3-(1-carboxyvinyl)-D-glucosamine <=> UDP-N-acetylmuramate. UDP-N-acetylmuramate + NADP+ <=> UDP-N-acetyl-3-(1-carboxyvinyl)-D-glucosamine + NADPH + H+ (R03192, EC 1.3.1.98). Catalysed by UDP-N-acetylmuramate dehydrogenase: PEIBARAKI_4891.
Ammonia <=> L-Glutamine. ATP + L-Glutamate + Ammonia <=> ADP + Orthophosphate + L-Glutamine (R00253, EC 6.3.1.2). Catalysed by glutamine synthetase: PEIBARAKI_4514, PEIBARAKI_6257.
(2R)-O-Phospho-3-sulfolactate <=> (2R)-3-Sulfolactate. (2R)-O-Phospho-3-sulfolactate + H2O <=> (2R)-3-Sulfolactate + Orthophosphate (R05789, EC 3.1.3.71). Catalysed by 2-phosphosulfolactate phosphatase: PEIBARAKI_4310.
(2R)-3-Sulfolactate <=> 3-Sulfopyruvate. (2R)-3-Sulfolactate + NAD+ <=> 3-Sulfopyruvate + NADH + H+ (R07136, EC 1.1.1.37). Catalysed by malate dehydrogenase: PEIBARAKI_4520.
N-Acetylornithine <=> L-Ornithine. N-Acetylornithine + H2O <=> Acetate + L-Ornithine (R00669, EC 3.5.1.16). Catalysed by acetylornithine deacetylase: PEIBARAKI_6624.
D-Glucuronate <=> D-Fructuronate (R01482, EC 5.3.1.12). Catalysed by glucuronate isomerase: PEIBARAKI_5134.
O-Phospho-L-homoserine <=> L-Threonine. O-Phospho-L-homoserine + H2O <=> L-Threonine + Orthophosphate (R01466, EC 4.2.3.1). Catalysed by threonine synthase: PEIBARAKI_4162, PEIBARAKI_4586.
Palmitoyl-CoA <=> 3-Dehydrosphinganine. Palmitoyl-CoA + L-Serine <=> 3-Dehydrosphinganine + CoA + CO2 (R01281, EC 2.3.1.50). Catalysed by serine palmitoyltransferase: PEIBARAKI_6819.
L-Xylulose 5-phosphate <=> L-Ribulose 5-phosphate. L-Ribulose 5-phosphate <=> L-Xylulose 5-phosphate (R03244, EC 5.1.3.22). Catalysed by L-ribulose-5-phosphate 3-epimerase: PEIBARAKI_5651, PEIBARAKI_6521.
D-Galacturonate <=> D-Tagaturonate (R01983, EC 5.3.1.12). Catalysed by glucuronate isomerase: PEIBARAKI_5134.
L-Serine <=> Pyruvate. L-Serine <=> Pyruvate + Ammonia (R00220, EC 4.3.1.17). Catalysed by L-serine dehydratase: PEIBARAKI_5682.
UDP-N-acetyl-2-amino-2-deoxy-D-glucuronate <=> UDP-2-acetamido-2-deoxy-alpha-D-ribo-hex-3-uluronate. UDP-N-acetyl-2-amino-2-deoxy-D-glucuronate + NAD+ <=> UDP-2-acetamido-2-deoxy-alpha-D-ribo-hex-3-uluronate + NADH + H+ (R10140, EC 1.1.1.335). Catalysed by UDP-N-acetyl-2-amino-2-deoxyglucuronate dehydrogenase: PEIBARAKI_4689.
UDP-2-acetamido-3-amino-2,3-dideoxy-alpha-D-glucuronate <=> UDP-2,3-diacetamido-2,3-dideoxy-alpha-D-glucuronate. Acetyl-CoA + UDP-2-acetamido-3-amino-2,3-dideoxy-alpha-D-glucuronate <=> CoA + UDP-2,3-diacetamido-2,3-dideoxy-alpha-D-glucuronate (R10100, EC 2.3.1.201). Catalysed by UDP-2-acetamido-3-amino-2,3-dideoxy-glucuronate N-acetyltransferase: PEIBARAKI_5379.
1D-myo-Inositol 3-phosphate <=> myo-Inositol. 1D-myo-Inositol 3-phosphate + H2O <=> myo-Inositol + Orthophosphate (R01187, EC 3.1.3.25). Catalysed by myo-inositol-1(or 4)-monophosphatase: PEIBARAKI_6182.
L-Arginine <=> Agmatine. L-Arginine <=> Agmatine + CO2 (R00566, EC 4.1.1.19). Catalysed by arginine decarboxylase: PEIBARAKI_5726.
3-Deoxy-D-manno-octulosonate 8-phosphate <=> 3-Deoxy-D-manno-octulosonate. 3-Deoxy-D-manno-octulosonate 8-phosphate + H2O <=> 3-Deoxy-D-manno-octulosonate + Orthophosphate (R03350, EC 3.1.3.45). Catalysed by 3-deoxy-D-manno-octulosonate 8-phosphate phosphatase (KDO 8-P phosphatase): PEIBARAKI_4779.
1-Acyl-sn-glycerol 3-phosphate <=> Phosphatidate. Phosphatidate + CoA <=> 1-Acyl-sn-glycerol 3-phosphate + Acyl-CoA (R02241, EC 2.3.1.51). Catalysed by 1-acyl-sn-glycerol-3-phosphate acyltransferase: PEIBARAKI_5447.
alpha-D-Glucose 6-phosphate <=> D-Glucose 1-phosphate. D-Glucose 1-phosphate <=> alpha-D-Glucose 6-phosphate (R00959, EC 5.4.2.2). Catalysed by phosphoglucomutase: PEIBARAKI_5098.
L-Arogenate <=> L-Phenylalanine. L-Arogenate <=> L-Phenylalanine + H2O + CO2 (R00691, EC 4.2.1.51). Catalysed by prephenate dehydratase: PEIBARAKI_4240.
L-Glutamate 5-semialdehyde <=> L-Glutamate. L-Glutamate 5-semialdehyde + NADP+ + H2O <=> L-Glutamate + NADPH + H+ (R13148, EC 1.2.1.88). Catalysed by 1-pyrroline-5-carboxylate dehydrogenase: PEIBARAKI_4880.
Nitrite <=> Ammonia. Ammonia + 2 H2O + 6 Ferricytochrome c <=> Nitrite + 6 Ferrocytochrome c + 6 H+ (R05712, EC 1.7.2.2). Catalysed by nitrite reductase (cytochrome c-552): PEIBARAKI_5118.
Hexadecanoic acid <=> Palmitoyl-CoA. ATP + Hexadecanoic acid + CoA <=> AMP + Palmitoyl-CoA + Diphosphate (R01280, EC 6.2.1.3). Catalysed by long-chain-fatty-acid---CoA ligase: PEIBARAKI_4384, PEIBARAKI_5707, PEIBARAKI_6059, PEIBARAKI_6714.
Ubiquinone + NADH + H+ => Ubiquinol + NAD+. Ubiquinone + NADH + H+ + 4 H+ <=> Ubiquinol + NAD+ + 4 H+ (R11945, EC 7.1.1.2). Catalysed by NADH-quinone oxidoreductase subunit E: PEIBARAKI_6538; NADH-quinone oxidoreductase subunit F: PEIBARAKI_6537.
D-Ribose 5-phosphate <=> 5-Phospho-alpha-D-ribose 1-diphosphate. ATP + D-Ribose 5-phosphate <=> AMP + 5-Phospho-alpha-D-ribose 1-diphosphate (R01049, EC 2.7.6.1). Catalysed by ribose-phosphate pyrophosphokinase: PEIBARAKI_5910.
2-Oxoadipate <=> Glutaryl-CoA. 2-Oxoadipate + CoA + NAD+ <=> Glutaryl-CoA + CO2 + NADH + H+ (R01933, EC 1.2.1.-). Catalysed by dihydrolipoyl dehydrogenase: PEIBARAKI_4168, PEIBARAKI_5050, PEIBARAKI_5471, PEIBARAKI_5784; 2-oxoglutarate dehydrogenase E2 component (dihydrolipoamide succinyltransferase): PEIBARAKI_4886.
Malonyl-[acyl-carrier protein] + Hexadecanoyl-[acp] <=> 3-Oxostearoyl-[acp]. Hexadecanoyl-[acp] + Malonyl-[acyl-carrier protein] <=> 3-Oxostearoyl-[acp] + Acyl-carrier protein + CO2 (R07762, EC 2.3.1.179). Catalysed by 3-oxoacyl-[acyl-carrier-protein] synthase II: PEIBARAKI_6702.
3-Oxostearoyl-[acp] <=> (3R)-3-Hydroxyoctadecanoyl-[acyl-carrier protein]. 3-Oxostearoyl-[acp] + NADPH + H+ <=> (3R)-3-Hydroxyoctadecanoyl-[acyl-carrier protein] + NADP+ (R07763, EC 1.1.1.100). Catalysed by 3-oxoacyl-[acyl-carrier protein] reductase: PEIBARAKI_5716, PEIBARAKI_6204.
(2E)-Octadecenoyl-[acp] <=> Octadecanoyl-[acyl-carrier protein]. (2E)-Octadecenoyl-[acp] + NADH + H+ <=> Octadecanoyl-[acyl-carrier protein] + NAD+ (R07765, EC 1.3.1.9). Catalysed by enoyl-[acyl-carrier protein] reductase I: PEIBARAKI_6978; enoyl-[acyl-carrier protein] reductase II: PEIBARAKI_6693.
Octanoic acid <=> [Lipoyl-carrier protein E2]-N6-octanoyl-L-lysine. ATP + Octanoic acid + Lipoyl-carrier protein E2 <=> [Lipoyl-carrier protein E2]-N6-octanoyl-L-lysine + AMP + Diphosphate (R12429, EC 6.3.1.20). Catalysed by lipoate---protein ligase: PEIBARAKI_5056, PEIBARAKI_6170.
Butanoyl-CoA <=> Acetoacetyl-CoA. Butanoyl-CoA + Acetoacetate <=> Butanoic acid + Acetoacetyl-CoA (R01365, EC 2.8.3.9). Catalysed by acetate CoA/acetoacetate CoA-transferase alpha subunit: PEIBARAKI_4153; acetate CoA/acetoacetate CoA-transferase beta subunit: PEIBARAKI_4144.
Acetoacetyl-CoA <=> Acetoacetate. Acetoacetyl-CoA + Acetate <=> Acetoacetate + Acetyl-CoA (R01359, EC 2.8.3.8). Catalysed by acetate CoA/acetoacetate CoA-transferase alpha subunit: PEIBARAKI_4153; acetate CoA/acetoacetate CoA-transferase beta subunit: PEIBARAKI_4144.
Acetoacetyl-CoA <=> (S)-3-Hydroxybutanoyl-CoA. (S)-3-Hydroxybutanoyl-CoA + NADP+ <=> Acetoacetyl-CoA + NADPH + H+ (R01976, EC 1.1.1.157). Catalysed by 3-hydroxybutyryl-CoA dehydrogenase: PEIBARAKI_4141, PEIBARAKI_6669.
Propanoyl-CoA <=> Propanoyl phosphate. Propanoyl-CoA + Orthophosphate <=> Propanoyl phosphate + CoA (R00921, EC 2.3.1.8). Catalysed by phosphate acetyltransferase: PEIBARAKI_6668.
Propanoyl-CoA <=> Succinyl-CoA. Propanoyl-CoA + Succinate <=> Succinyl-CoA + Propanoate (R11773, EC 2.8.3.27). Catalysed by propionyl-CoA:succinyl-CoA transferase: PEIBARAKI_5274.
Fumarate <=> L-Aspartate. L-Aspartate <=> Fumarate + Ammonia (R00490, EC 4.3.1.1). Catalysed by aspartate ammonia-lyase: PEIBARAKI_6151.
L-Glutamate <=> L-Glutamine. L-Glutamine + H2O <=> L-Glutamate + Ammonia (R00256, EC 3.5.1.2, 6.3.5.5). Catalysed by glutaminase: PEIBARAKI_5137; carbamoyl-phosphate synthase large subunit: PEIBARAKI_4826, PEIBARAKI_5609.
L-Glutamate <=> D-Glutamate (R00260, EC 5.1.1.3). Catalysed by glutamate racemase: PEIBARAKI_4593.
2-Oxoglutarate <=> L-Glutamate. 2 L-Glutamate + NADP+ <=> L-Glutamine + 2-Oxoglutarate + NADPH + H+ (R00114, EC 1.4.1.13). Catalysed by glutamate synthase (NADPH) large chain: PEIBARAKI_6256; glutamate synthase (NADPH) small chain: PEIBARAKI_6067, PEIBARAKI_6255.
L-Glutamate <=> (S)-1-Pyrroline-5-carboxylate. (S)-1-Pyrroline-5-carboxylate + NAD+ + 2 H2O <=> L-Glutamate + NADH + H+ (R00707, EC 1.2.1.88). Catalysed by 1-pyrroline-5-carboxylate dehydrogenase: PEIBARAKI_4880.
(4R)-4-Hydroxy-2-oxoglutarate <=> L-erythro-4-Hydroxyglutamate. L-erythro-4-Hydroxyglutamate + 2-Oxoglutarate <=> (4R)-4-Hydroxy-2-oxoglutarate + L-Glutamate (R05052, EC 2.6.1.1). Catalysed by aspartate aminotransferase: PEIBARAKI_4337, PEIBARAKI_5148.
L-erythro-4-Hydroxyglutamate <=> L-1-Pyrroline-3-hydroxy-5-carboxylate. L-1-Pyrroline-3-hydroxy-5-carboxylate + NAD+ + 2 H2O <=> L-erythro-4-Hydroxyglutamate + NADH + H+ (R04444, EC 1.2.1.88). Catalysed by 1-pyrroline-5-carboxylate dehydrogenase: PEIBARAKI_4880.
L-erythro-4-Hydroxyglutamate <=> L-1-Pyrroline-3-hydroxy-5-carboxylate. L-1-Pyrroline-3-hydroxy-5-carboxylate + NADP+ + 2 H2O <=> L-erythro-4-Hydroxyglutamate + NADPH + H+ (R04445, EC 1.2.1.88). Catalysed by 1-pyrroline-5-carboxylate dehydrogenase: PEIBARAKI_4880.
L-erythro-4-Hydroxyglutamate <=> L-4-Hydroxyglutamate semialdehyde. L-erythro-4-Hydroxyglutamate + NADH + H+ <=> L-4-Hydroxyglutamate semialdehyde + NAD+ + H2O (R05051, EC 1.2.1.88). Catalysed by 1-pyrroline-5-carboxylate dehydrogenase: PEIBARAKI_4880.
Glycine <=> L-2-Amino-3-oxobutanoic acid. Acetyl-CoA + Glycine <=> CoA + L-2-Amino-3-oxobutanoic acid (R00371, EC 2.3.1.29). Catalysed by glycine C-acetyltransferase: PEIBARAKI_4587, PEIBARAKI_5246.
Glycine <=> L-Threonine. L-Threonine <=> Glycine + Acetaldehyde (R00751, EC 4.1.2.48). Catalysed by threonine aldolase: PEIBARAKI_5775.
L-Threonine <=> L-2-Amino-3-oxobutanoic acid. L-Threonine + NAD+ <=> L-2-Amino-3-oxobutanoic acid + NADH + H+ (R01465, EC 1.1.1.103). Catalysed by threonine 3-dehydrogenase: PEIBARAKI_5245.
Ammonia <=> Hydroxylamine. Ammonia + NAD+ + H2O <=> Hydroxylamine + NADH + H+ (R00143, EC 1.7.99.1). Catalysed by hydroxylamine reductase: PEIBARAKI_5008.
Acetate <=> Acetyl-CoA. ATP + Acetate + CoA <=> ADP + Acetyl-CoA + Orthophosphate (R00229, EC 6.2.1.13). Catalysed by acetate---CoA ligase (ADP-forming): PEIBARAKI_5798.
Acetate <=> Acetyl adenylate. ATP + Acetate <=> Diphosphate + Acetyl adenylate (R00316, EC 6.2.1.1). Catalysed by acetyl-CoA synthetase: PEIBARAKI_6185, PEIBARAKI_6566.
Acetyl adenylate <=> Acetyl-CoA. Acetyl adenylate + CoA <=> AMP + Acetyl-CoA (R00236, EC 6.2.1.1). Catalysed by acetyl-CoA synthetase: PEIBARAKI_6185, PEIBARAKI_6566.
alpha-D-Ribose 1,2-cyclic phosphate 5-phosphate <=> D-Ribose 1,5-bisphosphate. alpha-D-Ribose 1,2-cyclic phosphate 5-phosphate + H2O <=> D-Ribose 1,5-bisphosphate (R10205, EC 3.1.4.55). Catalysed by phosphoribosyl 1,2-cyclic phosphate phosphodiesterase: PEIBARAKI_5604.
Pyruvate <=> (R)-Lactate. (R)-Lactate + Acceptor <=> Pyruvate + Reduced acceptor (R00297, EC 1.1.99.6). Catalysed by D-lactate dehydrogenase: PEIBARAKI_4218.
Pyruvate <=> L-Cysteine. L-Cysteine + H2O <=> Hydrogen sulfide + Pyruvate + Ammonia (R00782, EC 4.4.1.13). Catalysed by cysteine-S-conjugate beta-lyase: PEIBARAKI_6132.
L-Cystine <=> Thiocysteine. L-Cystine + H2O <=> Pyruvate + Ammonia + Thiocysteine (R02408, EC 4.4.1.13). Catalysed by cysteine-S-conjugate beta-lyase: PEIBARAKI_6132.
L-Cysteate <=> 3-Sulfopyruvate. L-Cysteate + 2-Oxoglutarate <=> 3-Sulfopyruvate + L-Glutamate (R02433, EC 2.6.1.1). Catalysed by aspartate aminotransferase: PEIBARAKI_4337, PEIBARAKI_5148.
D-Alanine <=> D-Alanyl-D-alanine. ATP + 2 D-Alanine <=> ADP + Orthophosphate + D-Alanyl-D-alanine (R01150, EC 6.3.2.4). Catalysed by D-alanine-D-alanine ligase: PEIBARAKI_6101.
3-Sulfinylpyruvate <=> 3-Sulfino-L-alanine. 3-Sulfino-L-alanine + 2-Oxoglutarate <=> 3-Sulfinylpyruvate + L-Glutamate (R02619, EC 2.6.1.1). Catalysed by aspartate aminotransferase: PEIBARAKI_4337, PEIBARAKI_5148.
Mercaptopyruvate <=> L-Cysteine. L-Cysteine + 2-Oxoglutarate <=> Mercaptopyruvate + Glutamate (R00896, EC 2.6.1.1). Catalysed by aspartate aminotransferase: PEIBARAKI_4337, PEIBARAKI_5148.
Phosphoenolpyruvate <=> Pyruvate. Nucleoside triphosphate + Pyruvate <=> NDP + Phosphoenolpyruvate (R02320, EC 2.7.1.40). Catalysed by pyruvate kinase: PEIBARAKI_4573.
Oxaloacetate <=> L-Aspartate. L-Aspartate + H2O + Oxygen <=> Oxaloacetate + Ammonia + Hydrogen peroxide (R00357, EC 1.4.3.16). Catalysed by L-aspartate oxidase: PEIBARAKI_4300.
Oxaloacetate <=> Pyruvate. Oxaloacetate + 2 Sodium cation <=> Pyruvate + CO2 + 2 Sodium cation (R12212, EC 7.2.4.2). Catalysed by carboxybiotin decarboxylase: PEIBARAKI_4870, PEIBARAKI_4871, PEIBARAKI_5826.
L-Threonine O-3-phosphate <=> D-1-Aminopropan-2-ol O-phosphate. L-Threonine O-3-phosphate <=> D-1-Aminopropan-2-ol O-phosphate + CO2 (R06530, EC 4.1.1.81). Catalysed by threonine-phosphate decarboxylase: PEIBARAKI_5402.
